# Cardiolipin Biosynthesis CL(11:0/i-16:0/17:0/17:0) (SMP0188168)

Organism: Homo sapiens
Category: Metabolite Pathway / Metabolic

## Summary
Cardiolipin (CL) is an important component of the inner mitochondrial membrane where it constitutes about 20% of the total lipid composition. It is essential for the optimal function of numerous enzymes that are involved in mitochondrial energy metabolism (Wikipedia). Cardiolipin biosynthesis occurs mainly in the mitochondria, but there also exists an alternative synthesis route for CDP-diacylglycerol that takes place in the endoplasmic reticulum. This second route may supplement this pathway. All membrane-localized enzymes are coloured dark green in the image. First, dihydroxyacetone phosphate (or glycerone phosphate) from glycolysis is used by the cytosolic enzyme glycerol-3-phosphate dehydrogenase [NAD(+)] to synthesize sn-glycerol 3-phosphate. Second, the mitochondrial outer membrane enzyme glycerol-3-phosphate acyltransferase esterifies an acyl-group to the sn-1 position of sn-glycerol 3-phosphate to form 1-acyl-sn-glycerol 3-phosphate (lysophosphatidic acid or LPA). Third, the enzyme 1-acyl-sn-glycerol-3-phosphate acyltransferase converts LPA into phosphatidic acid (PA or 1,2-diacyl-sn-glycerol 3-phosphate) by esterifying an acyl-group to the sn-2 position of the glycerol backbone. PA is then transferred to the inner mitochondrial membrane to continue cardiolipin synthesis. Fourth, magnesium-dependent phosphatidate cytidylyltransferase catalyzes the conversion of PA into CDP-diacylglycerol. Fifth, CDP-diacylglycerol--glycerol-3-phosphate 3-phosphatidyltransferase synthesizes phosphatidylglycerophosphate (PGP). Sixth, phosphatidylglycerophosphatase and protein-tyrosine phosphatase dephosphorylates PGP to form phosphatidylglycerol (PG). Last, cardiolipin synthase catalyzes the synthesis of cardiolipin by transferring a phosphatidyl group from a second CDP-diacylglycerol to PG. It requires a divalent metal cation cofactor.

## References
PMID 16678169, PMID 21173190, PMID 22409430, PMID 16460752, PMID 24549054, PMID 7772607, PMID 14702039, PMID 17974005